sulfur assimilation in Arabidopsis thaliana
Subsystem of Model Exported from COBRA Toolbox (emilpaulitz/PCM), a genome-scale metabolic model of Arabidopsis thaliana. It holds 3 reactions and 7 genes.

1. APS reductase, EC 1.8.4.9
   2 Glutathione + Adenosine 5-phosphosulfate -> Adenosine 5-monophosphate + 2 H+, proton + Sulfite + Glutathione disulfide  (chloroplast)
   Genes: KIW84_014884 or KIW84_040170
   Rhea 14141, 14142; KEGG R05717; MetaNetX MNXR188165

2. ATP sulfurylase, EC 2.7.7.4
   Adenosine 5-triphosphate + Sulfate + H+, proton -> Diphosphate, Pyrophosphate + Adenosine 5-phosphosulfate  (chloroplast)
   Genes: KIW84_011642 or KIW84_065515 or lcl_JAMSHJ010000001.1_prot_KAI5442680.1_2356 or lcl_JAMSHJ010000006.1_prot_KAI5400657.1_8010
   Rhea 18133, 18134; KEGG R00529; MetaNetX MNXR188820

3. SO3 reductase, EC 1.8.7.1
   7 H+, proton + Sulfite + 6 Reduced ferredoxin -> 3 H2O, water + 6 Oxidized ferredoxin + Hydrosulfide  (chloroplast)
   Genes: KIW84_073874
   KEGG R00859; MetaNetX MNXR104653

Genes: KIW84_014884, KIW84_040170, KIW84_011642, KIW84_065515, lcl_JAMSHJ010000001.1_prot_KAI5442680.1_2356, lcl_JAMSHJ010000006.1_prot_KAI5400657.1_8010, KIW84_073874